SRR9220730.asm1 (Gibbons-Lab/2021_microbiome_course_data): Thiamine metabolism
Organism: an organism or community that the file does not name
4 reactions and 2 genes.
The model file names no subsystems; reactions are grouped by the subsystem or pathway that their identifiers have in BiGG, VMH, KEGG or MetaCyc, so a group may be only a fragment of its pathway.

reaction | equation | compartment | EC | gene rule | PMID
AHMMPS: 4 amino 5 hydroxymethyl 2 methylpyrimidine synthetase | 5-amino-1-(5-phospho-D-ribosyl)imidazole + 2 H+ -> 4-Amino-5-hydroxymethyl-2-methylpyrimidine + Glycolaldehyde + Phosphate | cytosol | - | k141_59_80 | -
THMP: Thiamin phosphatase | H2O + Thiamin monophosphate -> Phosphate + Thiamin | cytosol | 3.1.3.2 | - | -
TMN: Thiaminase | H2O + Thiamin -> 4-Amino-5-hydroxymethyl-2-methylpyrimidine + 4-Methyl-5-(2-hydroxyethyl)-thiazole + H+ | cytosol | 3.5.99.2 | - | -
THZSN_1: Thiazole synthesis from xylulose | L-Cysteine + 1-deoxy-D-xylulose + Oxidized ferredoxin + L-Tyrosine -> 4-Hydroxy-benzyl alcohol + 4-Methyl-5-(2-hydroxyethyl)-thiazole + CO2 + Reduced ferredoxin + H2O + 2 H+ + Ammonium + Pyruvate | cytosol | - | k141_58_62 | -